KEGGModel (opencobra/cobratoolbox): Stilbenoid, diarylheptanoid and gingerol biosynthesis
Organism: an organism or community that the file does not name
22 reactions.
The model file names no subsystems; reactions are grouped by the subsystem or pathway that their identifiers have in BiGG, VMH, KEGG or MetaCyc, so a group may be only a fragment of its pathway.

1. Malonyl-CoA:4-coumaroyl-CoA malonyltransferase (cyclizing)
   3 Malonyl CoA C24H33N7O19P3S + P coumaroyl CoA C30H38N7O18P3S1 <-> 4 CO2 + 4 CoA + Resveratrol  (cytosol)

2. rxn02968
   Resveratrol <-> Piceatannol  (cytosol)

3. Malonyl-CoA:cinnamoyl-CoA malonyltransferase (cyclizing)
   3 Malonyl CoA C24H33N7O19P3S + Cinnamoyl-CoA <-> 4 CO2 + 4 CoA + Pinosylvin  (cytosol)

4. R08796
   H2O + Malonyl CoA C24H33N7O19P3S + P coumaroyl CoA C30H38N7O18P3S1 + Hexanoyl-CoA <-> 2 CO2 + 3 CoA + 1-(4-Hydroxyphenyl)-1-decene-3,5-dione  (cytosol)

5. R08798
   1-(4-Hydroxyphenyl)-1-decene-3,5-dione <-> 5-Hydroxy-1-(4-hydroxyphenyl)-3-decanone  (cytosol)

6. R08802
   5-Hydroxy-1-(4-hydroxyphenyl)-3-decanone <-> 1-(3,4-Dihydroxyphenyl)-5-hydroxy-3-decanone  (cytosol)

7. R08799
   1-(3,4-Dihydroxyphenyl)-1-decene-3,5-dione <-> 1-(3,4-Dihydroxyphenyl)-5-hydroxy-3-decanone  (cytosol)

8. S-adenosyl-L-methionine:1-(3,4-Dihydroxyphenyl)-5-hydroxy-3-decanoneO-methyltransferase
   amet + 1-(3,4-Dihydroxyphenyl)-5-hydroxy-3-decanone <-> S-Adenosyl-L-homocysteine + [6]-Gingerol  (cytosol)

9. R08800
   1-Dehydro-[6]-gingerdione <-> [6]-Gingerol  (cytosol)

10. S-adenosyl-L-methionine:1-(3,4-dihydroxyphenyl)-1-decene-3,5-dioneO-methyltransferase
   amet + 1-(3,4-Dihydroxyphenyl)-1-decene-3,5-dione <-> S-Adenosyl-L-homocysteine + 1-Dehydro-[6]-gingerdione  (cytosol)

11. R08797
   H2O + Malonyl CoA C24H33N7O19P3S + Feruloyl-CoA + Hexanoyl-CoA <-> 2 CO2 + 3 CoA + 1-Dehydro-[6]-gingerdione  (cytosol)

12. R08801
   1-(4-Hydroxyphenyl)-1-decene-3,5-dione <-> 1-(3,4-Dihydroxyphenyl)-1-decene-3,5-dione  (cytosol)

13. p-coumaroyl-CoA:malonyl-CoA C-coumaroyltransferase (decarboxylating)
   Malonyl CoA C24H33N7O19P3S + P coumaroyl CoA C30H38N7O18P3S1 <-> CO2 + CoA + p-Coumaroyl-diketide-CoA  (cytosol)

14. p-coumaroyl-CoA:p-coumaroyl-diketide-CoA C-coumaroyltransferase(thioester-hydrolysing and decarboxylating)
   H2O + P coumaroyl CoA C30H38N7O18P3S1 + p-Coumaroyl-diketide-CoA <-> CO2 + 2 CoA + Bisdemethoxycurcumin  (cytosol)

15. R08811
   Bisdemethoxycurcumin <-> Demethoxycurcumin  (cytosol)

16. feruloyl-CoA:p-Coumaroyl-diketide-CoA C-feruloyltransferase(thioester-hydrolysing and decarboxylating)
   H2O + Feruloyl-CoA + p-Coumaroyl-diketide-CoA <-> CO2 + 2 CoA + Demethoxycurcumin  (cytosol)

17. p-coumaroyl-CoA:feruloyl-diketide-CoA C-coumaroyltransferase(thioester-hydrolysing and decarboxylating)
   H2O + P coumaroyl CoA C30H38N7O18P3S1 + Feruloyl-diketide-CoA <-> CO2 + 2 CoA + Demethoxycurcumin  (cytosol)

18. R08812
   Demethoxycurcumin <-> Curcumin  (cytosol)

19. feruloyl-CoA:feruloyl-diketide-CoA C-feruloyltransferase(thioester-hydrolysing and decarboxylating)
   H2O + Feruloyl-CoA + Feruloyl-diketide-CoA <-> CO2 + 2 CoA + Curcumin  (cytosol)

20. UDP-glucose:curcumin glucosyltransferase
   udpg + Curcumin <-> UDP C9H11N2O12P2 + Curcumin monoglucoside  (cytosol)

21. UDP-glucose:curcumin-monoglucoside glucosyltransferase
   udpg + Curcumin monoglucoside <-> UDP C9H11N2O12P2 + Curcumin diglucoside  (cytosol)

22. feruloyl-CoA:malonyl-CoA C-feruloyltransferase (decarboxylating)
   Malonyl CoA C24H33N7O19P3S + Feruloyl-CoA <-> CO2 + CoA + Feruloyl-diketide-CoA  (cytosol)